Selenoamino acid metabolism in an organism or community that the file does not name
Subsystem of SRR9206002.asm1 (Gibbons-Lab/2021_microbiome_course_data), a genome-scale metabolic model of an organism or community that the file does not name. It holds 6 reactions and 5 genes.
The model file names no subsystems; reactions are grouped by the subsystem or pathway that their identifiers have in BiGG, VMH, KEGG or MetaCyc, so a group may be only a fragment of its pathway.

- H2O + Se-Adenosylselenohomocysteine → Adenosine + Selenohomocysteine in the cytosol. Se-Adenosylselenohomocysteine hydrolase (EC 3.3.1.1), encoded by k141_22_31.
- H2O + Se-Adenosylselenohomocysteine ⇌ Adenosine + Selenohomocysteine in the cytosol. Se-Adenosylselenohomocysteine hydrolase (EC 3.3.1.1), encoded by k141_22_31.
- ATP + H+ + Selenate → Adenylylselenate + Diphosphate in the cytosol. Selenate adenylyltransferase (EC 2.7.7.4), encoded by k141_29_77 and k141_29_78.
- Adenylylselenate + ATP → 3'-Phosphoadenylylselenate + ADP + H+ in the cytosol. Adenylyl-selenate kinase (EC 2.7.1.25), encoded by k141_29_77 and k141_29_78.
- O-Acetyl-L-serine + Selenide → Acetate + Selenocysteine in the cytosol. O3-Acetyl-L-serine acetate-lyase (adding hydrogen sulfide), cytosol (EC 2.5.1.47), encoded by k141_15_224.
- Nicotinamide adenine dinucleotide phosphate - reduced + Selenocysteine → L-Alanine + Nicotinamide adenine dinucleotide phosphate + Selenide in the cytosol. Selenocysteine lyase (nadph), encoded by k141_36_15.

Genes: k141_15_224, k141_29_77, k141_29_78, k141_22_31, k141_36_15